# Naphthalene degradation - Parageobacillus thermoglucosidasius DSM 2542
KEGG pathway ptl00626
Organism: Parageobacillus thermoglucosidasius DSM 2542 (Prokaryotes > Bacteria > Bacilli > Parageobacillus)
Derived from the reference map by orthology, which does not show that the pathway is active here.
Class: Metabolism > Xenobiotics biodegradation and metabolism

Reactions:
  1-Hydroxymethylnaphthalene => 1-Naphthaldehyde. 1-Hydroxymethylnaphthalene + NAD+ <=> 1-Naphthaldehyde + NADH + H+ (R06917, EC 1.1.1.1). Catalysed by acetaldehyde dehydrogenase / alcohol dehydrogenase: AOT13_03315; alcohol dehydrogenase, propanol-preferring: AOT13_03690, AOT13_07995.
  (2-Naphthyl)methanol => 2-Naphthaldehyde. (2-Naphthyl)methanol + NAD+ <=> 2-Naphthaldehyde + NADH + H+ (R06927, EC 1.1.1.1). Catalysed by acetaldehyde dehydrogenase / alcohol dehydrogenase: AOT13_03315; alcohol dehydrogenase, propanol-preferring: AOT13_03690, AOT13_07995.
